Androgen metabolism in Homo sapiens
Subsystem of blankName (saracardoso/Metabolic_Models), a genome-scale metabolic model of Homo sapiens. It holds 29 reactions and 23 genes.

1. MAR01945, EC 1.14.99.9
   H+ + NADPH + O2 + pregnenolone -> 17alpha-hydroxypregnenolone + H2O + NADP+  (endoplasmic reticulum)
   Genes: CYP17A1 Closed in the default model.

2. MAR01960, EC 1.14.99.-
   17alpha-hydroxypregnenolone + NADPH + O2 -> acetate + dehydroepiandrosterone + H2O + NADP+  (endoplasmic reticulum)
   Genes: CYP17A1 or BCO2
   Evidence: PMID 7578007, 10049998, 7578007, 10049998 Closed in the default model.

3. MAR01968, EC 1.1.1.145
   dehydroepiandrosterone + NAD+ -> 5-androstene-3,17-dione + H+ + NADH  (endoplasmic reticulum)
   Genes: HSD3B1 or HSD3B2
   KEGG R09957

4. MAR01971, EC 5.3.3.1
   5-androstene-3,17-dione + H+ + NAD+ -> 4-androstene-3,17-dione + NADH  (endoplasmic reticulum)
   Genes: HSD3B1 or HSD3B2
   Evidence: PMID 2243100, 9536209

5. MAR01974, EC 1.1.1.62, 1.1.1.64
   4-androstene-3,17-dione + H+ + NADPH -> NADP+ + testosterone  (endoplasmic reticulum)
   Genes: HSD17B6 or HSD17B2 or HSD17B1 or HSD17B3 or HSD17B7 or HSD17B12 or AKR1C3 or HSD17B11 or HSD17B8
   Evidence: PMID 10049998
   KEGG R01838 Closed in the default model.

6. MAR01977, EC 1.3.1.22
   H+ + NADPH + testosterone -> 5-alpha-dihydrotestosterone + NADP+  (endoplasmic reticulum)
   Genes: SRD5A3 or SRD5A1 or SRD5A2
   Evidence: PMID 2339109, 1944596, 9208814, 17986282, 9536209
   KEGG R02497; MetaNetX MNXR107543 Closed in the default model.

7. MAR02015, EC 1.3.1.22
   4-androstene-3,17-dione + H+ + NADPH -> 5alpha-androstane-3,17-dione + NADP+  (endoplasmic reticulum)
   Genes: SRD5A3 or SRD5A1 or SRD5A2
   KEGG R10242; MetaNetX MNXR107195 Closed in the default model.

8. MAR02017, EC 1.1.1.209, 1.1.1.213, 1.1.1.50
   5alpha-androstane-3,17-dione + H+ + NADH -> androsterone + NAD+  (endoplasmic reticulum)
   Genes: AKR1C2 or AKR1C1 or AKR1C3 or AKR1C4
   KEGG R02476; MetaNetX MNXR107533 Closed in the default model.

9. MAR02019, EC 1.1.1.209, 1.1.1.213, 1.1.1.50
   5alpha-androstane-3,17-dione + H+ + NADPH -> androsterone + NADP+  (endoplasmic reticulum)
   Genes: AKR1C2 or AKR1C1 or AKR1C3 or AKR1C4
   KEGG R02477; MetaNetX MNXR107534 Closed in the default model.

10. MAR02020, EC 3.1.6.2
   androsterone sulfate + H2O <-> androsterone + H+ + sulfate  (cytosol)
   Genes: STS
   Evidence: PMID 2969800

11. MAR02025, EC 3.1.6.2
   5-alpha-dihydrotestosterone + H+ + sulfate -> 5alpha-dihydrotestosterone-sulfate + H2O  (cytosol)
   Genes: STS
   Evidence: PMID 11886493 Closed in the default model.

12. MAR01944, EC 1.14.99.9
   H+ + NADPH + O2 + pregnenolone -> 17alpha-hydroxypregnenolone + H2O + NADP+  (cytosol)
   Genes: CYP17A1
   Evidence: PMID 10406467
   MetaNetX MNXR124741

13. MAR01958, EC 4.1.2.30
   17alpha-hydroxypregnenolone + 2 H+ + 2 NADPH + O2 -> acetaldehyde + dehydroepiandrosterone + 2 H2O + 2 NADP+  (cytosol)
   Genes: CYP17A1
   Evidence: PMID 10406467, 9536209
   KEGG R08516; MetaNetX MNXR124742 Closed in the default model.

14. MAR01967, EC 1.1.1.145
   dehydroepiandrosterone + NAD+ -> 5-androstene-3,17-dione + H+ + NADH  (cytosol)
   Genes: HSD3B1 or HSD3B2
   KEGG R09957

15. MAR01970, EC 5.3.3.1
   5-androstene-3,17-dione + H+ + NAD+ -> 4-androstene-3,17-dione + NADH  (cytosol)
   Genes: HSD3B1 or HSD3B2
   Evidence: PMID 2243100, 9536209

16. MAR01973, EC 1.1.1.62, 1.1.1.64
   4-androstene-3,17-dione + H+ + NADPH -> NADP+ + testosterone  (cytosol)
   Genes: HSD17B6 or HSD17B2 or HSD17B1 or HSD17B3 or HSD17B7 or HSD17B12 or AKR1C3 or HSD17B11 or HSD17B8
   Evidence: PMID 2197970, 8547185, 8075637, 9536209, 10049998
   KEGG R01838; MetaNetX MNXR100717, MNXR107199

17. MAR01976, EC 1.3.1.22
   H+ + NADPH + testosterone -> 5-alpha-dihydrotestosterone + NADP+  (cytosol)
   Genes: SRD5A3 or SRD5A1 or SRD5A2
   Evidence: PMID 2339109, 1944596, 9208814, 17986282, 9536209
   KEGG R02497; MetaNetX MNXR107543 Closed in the default model.

18. MAR01978, EC 1.1.1.50
   5-alpha-dihydrotestosterone + H+ + NADPH <-> 5alpha-androstane-3alpha,17beta-diol + NADP+  (cytosol)
   Genes: AKR1C4
   Evidence: PMID 11134149, 10487690
   KEGG R04344; MetaNetX MNXR103791

19. MAR02014, EC 1.3.1.3, 1.3.99.6
   4-androstene-3,17-dione + H+ + NADPH <-> 5alpha-androstane-3,17-dione + NADP+  (cytosol)
   Genes: AKR1D1
   KEGG R10242; MetaNetX MNXR107196

20. MAR02016, EC 1.1.1.209, 1.1.1.213, 1.1.1.50
   5alpha-androstane-3,17-dione + H+ + NADH -> androsterone + NAD+  (cytosol)
   Genes: AKR1C2 or AKR1C1 or AKR1C3 or AKR1C4
   KEGG R02476; MetaNetX MNXR107533 Closed in the default model.

21. MAR02018, EC 1.1.1.209, 1.1.1.213, 1.1.1.50
   5alpha-androstane-3,17-dione + H+ + NADPH -> androsterone + NADP+  (cytosol)
   Genes: AKR1C2 or AKR1C1 or AKR1C3 or AKR1C4
   KEGG R02477; MetaNetX MNXR107534 Closed in the default model.

22. MAR01969, EC 2.8.2.4
   dehydroepiandrosterone + PAPS -> dehydroepiandrosterone sulfate + H+ + PAP  (cytosol)
   Genes: SULT1E1
   Evidence: PMID 7589785, 10049998
   KEGG R03405 Closed in the default model.

23. MAR01959, EC 1.14.99.-
   17alpha-hydroxypregnenolone + NADPH + O2 -> acetate + dehydroepiandrosterone + H2O + NADP+  (cytosol)
   Genes: CYP17A1 or BCO2
   Evidence: PMID 7578007, 10049998, 7578007, 10049998
   MetaNetX MNXR102255 Closed in the default model.

24. MAR01962, EC 2.8.2.2
   17alpha-hydroxypregnenolone + PAPS -> 17alpha-hydroxypregnenolone sulfate + H+ + PAP  (cytosol)
   Genes: SULT2B1
   Evidence: PMID 1606923, 10049998

25. MAR01963, EC 3.1.6.2
   17alpha-hydroxypregnenolone sulfate + H2O -> 17alpha-hydroxypregnenolone + H+ + sulfate  (cytosol)
   Genes: STS
   Evidence: PMID 1606923, 10049998 Closed in the default model.

26. MAR01982, EC 1.1.1.145
   17alpha-hydroxypregnenolone + NAD+ -> H+ + NADH + pregn-5-ene-3,20-dione-17-ol  (cytosol)
   Genes: HSD3B1 or HSD3B2
   Evidence: PMID 2243100, 2770297, 1944309, 12832414
   KEGG R03327; MetaNetX MNXR123730 Closed in the default model.

27. MAR01983, EC 5.3.3.1
   pregn-5-ene-3,20-dione-17-ol -> 17alpha-hydroxyprogesterone  (cytosol)
   Genes: HSD3B1 or HSD3B2
   Evidence: PMID 2243100
   MetaNetX MNXR124765 Closed in the default model.

28. MAR01952, EC 2.8.2.2
   PAPS + pregnenolone -> H+ + PAP + pregnenolone sulfate  (cytosol)
   Genes: SULT2B1
   KEGG R08978

29. MAR01953, EC 3.1.6.2
   H2O + pregnenolone sulfate -> H+ + pregnenolone + sulfate  (cytosol)
   Genes: STS
   Evidence: PMID 10049998, 1606923
   KEGG R08942; MetaNetX MNXR104608 Closed in the default model.

Genes: CYP17A1, SULT2B1, STS, BCO2, HSD3B1, HSD3B2, SULT1E1, HSD17B6, HSD17B2, HSD17B1, HSD17B3, HSD17B7, HSD17B12, AKR1C3, HSD17B11, HSD17B8, SRD5A3, SRD5A1, SRD5A2, AKR1C4, AKR1D1, AKR1C2, AKR1C1